blankName (saracardoso/Metabolic_Models): Inositol phosphate metabolism
Organism: Homo sapiens
87 reactions and 108 genes.

1. MAR07654, EC 2.7.4.21
   5-pp-inspP5 + H2O -> H+ + myo-inositol-hexakisphosphate + Pi  (nucleus)
   Genes: IP6K2 or PPIP5K2 or IP6K3 or PPIP5K1 or IP6K1 Closed in the default model.

2. MAR08800, EC 2.7.1.151
   1D-myo-inositol-1,3,4,6-tetrakisphosphate + ATP -> 1D-myo-inositol-1,3,4,5,6-pentakisphosphate + ADP + H+  (nucleus)
   Genes: IPMK

3. MAR08836, EC 2.7.4.21
   1D-myo-inositol-bisdiphosphate-tetrakisphosphate + 2 H2O -> 1D-myo-inositol-1,3,4,5,6-pentakisphosphate + H+ + Pi + PPi  (nucleus)
   Genes: IP6K2 or PPIP5K2 or IP6K3 or PPIP5K1 or IP6K1 Closed in the default model.

4. MAR00663, EC 3.1.4.11
   H2O + PI pool -> 1,2-diacylglycerol-LD-PI pool + H+ + inositol-1-phosphate  (cytosol)
   Genes: PLCB4 or PLCH1 or PLCD4 or PLCL1 or PLCG1 or PLCB2 or PLCE1 or PLCZ1 or PLCH2 or PLCB3 or PLCL2 or PLCD3 or PLCB1 or PLCD1 or PLCG2 or PLCXD2
   Evidence: PMID 11509606, 7356635 Closed in the default model.

5. MAR04308, EC 5.5.1.4
   inositol-1-phosphate -> glucose-6-phosphate  (cytosol)
   Genes: ISYNA1
   Evidence: PMID 12941308

6. MAR06572, EC 5.5.1.4
   glucose-6-phosphate -> 1D-myo-inositol-3-phosphate  (cytosol)
   Genes: ISYNA1 Closed in the default model.

7. MAR06571, EC 3.1.3.25
   1D-myo-inositol-3-phosphate + H2O -> inositol + Pi  (cytosol)
   Genes: BPNT2 or IMPA1 or IMPA2

8. MAR06539, EC 1.13.99.1
   inositol + O2 -> glucuronate + H+ + H2O  (cytosol)
   Genes: MIOX
   Evidence: PMID 15504367, 2226462, 6822903 Closed in the default model.

9. MAR06540, EC 3.1.3.25
   H2O + inositol-1-phosphate -> inositol + Pi  (cytosol)
   Genes: BPNT2 or IMPA1 or IMPA2
   Evidence: PMID 1319157, 2829849, 2906139, 2999094 Closed in the default model.

10. MAR06542, EC 2.7.1.137
   ATP + PI pool -> 1-phosphatidyl-1D-myo-inositol-3-phosphate + ADP + H+  (cytosol)
   Genes: PIK3C3 Closed in the default model.

11. MAR06543, EC 3.1.3.64
   1-phosphatidyl-1D-myo-inositol-3-phosphate + H2O -> PI pool + Pi  (cytosol)
   Genes: MTMR12 or MTM1
   Evidence: PMID 7556092 Closed in the default model.

12. MAR06546, EC 2.7.1.67
   ATP + PI pool -> 1-phosphatidyl-1D-myo-inositol-4-phosphate + ADP + H+  (cytosol)
   Genes: PI4K2B or PI4KB or PI4K2A or PI4KA
   Evidence: PMID 7556092

13. MAR06547, EC 3.1.3.-
   1-phosphatidyl-1D-myo-inositol-4-phosphate + H2O -> PI pool + Pi  (cytosol)
   Genes: MTMR7 or PHPT1 or MTMR1 or MTMR2 or MTMR8 or TNS2 or NT5DC3 or FIG4 or PLPPR5 or NT5C or SGPP1 or CTDSPL2 or PTPRQ or MTMR6 or DUSP11 or PTPDC1 or PLPP7 or SGPP2 or MTMR14 or INPPL1 or PMPCA or INPP5F or NT5M or PLPP6 or SACM1L or MDP1
   Evidence: PMID 7556092 Closed in the default model.

14. MAR06579, EC 2.7.1.68
   ATP + PI pool -> 1-phosphatidyl-1D-myo-inositol-5-phosphate + ADP + H+  (cytosol)
   Genes: PIP5K1B or PIP5K1A or PIP5KL1 or PIP5K1C
   Evidence: PMID 9211928, 10231032, 11493657, 10358929 Closed in the default model.

15. MAR06554, EC 2.7.1.149
   1-phosphatidyl-1D-myo-inositol-5-phosphate + ATP -> ADP + H+ + phosphatidylinositol-4,5-bisphosphate  (cytosol)
   Genes: PIP4K2A or PIP4K2C or PIP4K2B
   Evidence: PMID 9356448, 7567999, 11756679, 9295334, 7567999, 11756679, 9356448, 7556092 Closed in the default model.

16. MAR06552, EC 3.1.3.36
   H2O + phosphatidylinositol-4,5-bisphosphate -> 1-phosphatidyl-1D-myo-inositol-4-phosphate + Pi  (cytosol)
   Genes: SYNJ2 or OCRL or INPP5E or SYNJ1 or INPP5B Closed in the default model.

17. MAR06548, EC 2.7.1.154
   1-phosphatidyl-1D-myo-inositol-4-phosphate + ATP -> 1-phosphatidyl-1D-myo-inositol-3,4-bisphosphate + ADP + H+  (cytosol)
   Genes: (PIK3C2A and PIK3C2B) or PIK3C2G or PIK3R5 Closed in the default model.

18. MAR06549, EC 3.1.3.66
   1-phosphatidyl-1D-myo-inositol-3,4-bisphosphate + H2O -> 1-phosphatidyl-1D-myo-inositol-3-phosphate + Pi  (cytosol)
   Genes: INPP4A or INPP4B

19. MAR06544, EC 2.7.1.150
   1-phosphatidyl-1D-myo-inositol-3-phosphate + ATP -> 1-phosphatidyl-myo-inositol-3,5-bisphosphate + ADP + H+  (cytosol)
   Genes: PIKFYVE
   Evidence: PMID 9211928, 10231032, 11493657, 10358929 Closed in the default model.

20. MAR06545, EC 3.1.3.-
   1-phosphatidyl-myo-inositol-3,5-bisphosphate + H2O -> 1-phosphatidyl-1D-myo-inositol-3-phosphate + Pi  (cytosol)
   Genes: MTMR7 or PHPT1 or MTMR1 or MTMR2 or MTMR8 or TNS2 or NT5DC3 or FIG4 or PLPPR5 or NT5C or SGPP1 or CTDSPL2 or PTPRQ or MTMR6 or DUSP11 or PTPDC1 or PLPP7 or SGPP2 or MTMR14 or INPPL1 or PMPCA or INPP5F or ASB12 or NT5M or PLPP6 or SACM1L or MDP1 Closed in the default model.

21. MAR08813, EC 2.7.1.68
   1-phosphatidyl-1D-myo-inositol-3-phosphate + ATP -> 1-phosphatidyl-1D-myo-inositol-3,4-bisphosphate + ADP + H+  (cytosol)
   Genes: PIP5K1B or PIP5K1A or PIP5KL1 or PIP5K1C

22. MAR06550, EC 3.1.3.67
   1-phosphatidyl-1D-myo-inositol-3,4-bisphosphate + H2O -> 1-phosphatidyl-1D-myo-inositol-4-phosphate + Pi  (cytosol)
   Genes: TPTE2 or PTEN Closed in the default model.

23. MAR06551, EC 2.7.1.68
   1-phosphatidyl-1D-myo-inositol-4-phosphate + ATP -> ADP + H+ + phosphatidylinositol-4,5-bisphosphate  (cytosol)
   Genes: PIP5K1B or PIP5K1A or PIP5KL1 or PIP5K1C Closed in the default model.

24. MAR06553, EC 3.1.3.78
   H2O + phosphatidylinositol-4,5-bisphosphate -> 1-phosphatidyl-1D-myo-inositol-5-phosphate + Pi  (cytosol)
   Genes: PIP4P2 or PIP4P1 Closed in the default model.

25. MAR06583, EC 3.1.3.67
   1-phosphatidyl-1D-myo-inositol-5-phosphate + H2O -> PI pool + Pi  (cytosol)
   Genes: TPTE2 or PTEN
   Evidence: PMID 7556092, 9367831 Closed in the default model.

26. MAR06587, EC 2.7.1.137
   1-phosphatidyl-1D-myo-inositol-5-phosphate + ATP -> 1-phosphatidyl-myo-inositol-3,5-bisphosphate + ADP + H+  (cytosol)
   Genes: PIK3C3
   Evidence: PMID 9211928, 9043658, 11493657, 10358929 Closed in the default model.

27. MAR08824, EC 2.7.1.137
   1-phosphatidyl-1D-myo-inositol-5-phosphate + ATP -> ADP + H+ + phosphatidylinositol-3,5-bisphosphate  (cytosol)
   Genes: PIK3C3 Closed in the default model.

28. MAR06591, EC 3.1.3.-
   H2O + phosphatidylinositol-3,5-bisphosphate -> 1-phosphatidyl-1D-myo-inositol-5-phosphate + Pi  (cytosol)
   Genes: MTMR7 or PHPT1 or MTMR1 or MTMR2 or MTMR8 or TNS2 or NT5DC3 or FIG4 or PLPPR5 or NT5C or SGPP1 or CTDSPL2 or PTPRQ or MTMR6 or DUSP11 or PTPDC1 or PLPP7 or SGPP2 or MTMR14 or INPPL1 or PMPCA or INPP5F or NT5M or PLPP6 or SACM1L or MDP1
   Evidence: PMID 7556092 Closed in the default model.

29. MAR06595, EC 2.7.1.68
   ATP + phosphatidylinositol-3,5-bisphosphate -> ADP + H+ + phosphatidylinositol-3,4,5-trisphosphate  (cytosol)
   Genes: PIP5K1B or PIP5K1A or PIP5KL1 or PIP5K1C
   Evidence: PMID 9211928, 10231032, 11493657, 10358929 Closed in the default model.

30. MAR06556, EC 3.1.3.67
   H2O + phosphatidylinositol-3,4,5-trisphosphate -> phosphatidylinositol-4,5-bisphosphate + Pi  (cytosol)
   Genes: TPTE2 or PTEN Closed in the default model.

31. MAR06555, EC 2.7.1.153
   ATP + phosphatidylinositol-4,5-bisphosphate -> ADP + H+ + phosphatidylinositol-3,4,5-trisphosphate  (cytosol)
   Genes: (PIK3CA and PIK3R1) or PIK3CB or PIK3R2 or PIK3CG or PIK3R3 or HCST or PIK3R5 or PIK3CD or PIK3R6 Closed in the default model.

32. MAR06557, EC 3.1.3.-
   H2O + phosphatidylinositol-3,4,5-trisphosphate -> 1-phosphatidyl-1D-myo-inositol-3,4-bisphosphate + Pi  (cytosol)
   Genes: MTMR7 or PHPT1 or MTMR1 or MTMR2 or MTMR8 or TNS2 or NT5DC3 or FIG4 or PLPPR5 or NT5C or SGPP1 or CTDSPL2 or PTPRQ or MTMR6 or DUSP11 or PTPDC1 or PLPP7 or SGPP2 or MTMR14 or INPPL1 or PMPCA or INPP5F or ASB12 or NT5M or PLPP6 or SACM1L or MDP1
   Evidence: PMID 7556092 Closed in the default model.

33. MAR06592, EC 2.7.1.68
   1-phosphatidyl-1D-myo-inositol-3,4-bisphosphate + ATP -> ADP + H+ + phosphatidylinositol-3,4,5-trisphosphate  (cytosol)
   Genes: PIP5K1B or PIP5K1A or PIP5KL1 or PIP5K1C
   Evidence: PMID 9211928, 10231032, 11493657, 10358929 Closed in the default model.

34. MAR06558, EC 3.1.3.67
   H2O + phosphatidylinositol-3,4,5-trisphosphate -> phosphatidylinositol-3,5-bisphosphate + Pi  (cytosol)
   Genes: TPTE2 or PTEN
   Evidence: PMID 7556092 Closed in the default model.

35. MAR06559, EC 3.1.4.11
   H2O + phosphatidylinositol-4,5-bisphosphate -> 1,2-diacylglycerol-LD-PI pool + D-myo-inositol-1,4,5-trisphosphate + H+  (cytosol)
   Genes: PLCB4 or PLCH1 or PLCD4 or PLCL1 or PLCG1 or PLCB2 or PLCE1 or PLCZ1 or PLCH2 or PLCB3 or PLCL2 or PLCD3 or PLCB1 or PLCD1 or PLCG2 or PLCXD2 Closed in the default model.

36. MAR06560, EC 3.1.3.56
   D-myo-inositol-1,4,5-trisphosphate + H2O -> 1D-myo-inositol-1,4-bisphosphate + Pi  (cytosol)
   Genes: INPP5A or INPP5K or INPP5J Closed in the default model.

37. MAR06561, EC 3.1.3.57
   1D-myo-inositol-1,4-bisphosphate + H2O -> 1D-myo-inositol-4-phosphate + Pi  (cytosol)
   Genes: INPP1

38. MAR06562, EC 3.1.3.25
   1D-myo-inositol-4-phosphate + H2O -> inositol + Pi  (cytosol)
   Genes: BPNT2 or IMPA1 or IMPA2

39. MAR08806
   1D-myo-inositol-1,4-bisphosphate + H2O -> inositol-1-phosphate + Pi  (cytosol) Closed in the default model.

40. MAR06563, EC 2.7.1.127
   ATP + D-myo-inositol-1,4,5-trisphosphate -> 1D-myo-inositol-1,3,4,5-tetrakisphosphate + ADP + H+  (cytosol)
   Genes: ITPKC or ITPKA or ITPKB

41. MAR06564, EC 3.1.3.62
   1D-myo-inositol-1,3,4,5-tetrakisphosphate + H2O -> D-myo-inositol-1,4,5-trisphosphate + Pi  (cytosol)
   Genes: MINPP1

42. MAR06573, EC 2.7.1.151
   ATP + D-myo-inositol-1,4,5-trisphosphate -> 1D-myo-inositol-1,4,5,6-tetrakisphosphate + ADP + H+  (cytosol)
   Genes: IPMK

43. MAR06574, EC 2.7.1.151
   1D-myo-inositol-1,4,5,6-tetrakisphosphate + ATP -> 1D-myo-inositol-1,3,4,5,6-pentakisphosphate + ADP + H+  (cytosol)
   Genes: IPMK

44. MAR06576, EC 2.7.1.158
   1D-myo-inositol-1,3,4,5,6-pentakisphosphate + ATP -> ADP + H+ + myo-inositol-hexakisphosphate  (cytosol)
   Genes: IPPK

45. MAR07652, EC 2.7.4.21
   ATP + myo-inositol-hexakisphosphate -> 5-pp-inspP5 + ADP  (cytosol)
   Genes: IP6K2 or PPIP5K2 or IP6K3 or PPIP5K1 or IP6K1

46. MAR07655, EC 3.6.1.52
   5-pp-inspP5 + H2O -> H+ + myo-inositol-hexakisphosphate + Pi  (cytosol)
   Genes: NUDT10 or NUDT4 or NUDT11 or NUDT3 Closed in the default model.

47. MAR07656, EC 2.7.4.24
   5-pp-inspP5 + ATP -> 1D-myo-inositol-bisdiphosphate-tetrakisphosphate + ADP  (cytosol)
   Genes: PPIP5K2 or PPIP5K1

48. MAR08835, EC 2.7.4.21
   1D-myo-inositol-bisdiphosphate-tetrakisphosphate + 2 H2O -> 1D-myo-inositol-1,3,4,5,6-pentakisphosphate + H+ + Pi + PPi  (cytosol)
   Genes: IP6K2 or PPIP5K2 or IP6K3 or PPIP5K1 or IP6K1

49. MAR10067
   1D-myo-inositol-1,3,4,5,6-pentakisphosphate + H2O -> 1D-myo-inositol-1,4,5,6-tetrakisphosphate + Pi  (cytosol)
   Genes: IPMK

50. MAR10068
   1D-myo-inositol-1,4,5,6-tetrakisphosphate + H2O -> D-myo-inositol-1,4,5-trisphosphate + Pi  (cytosol)

51. MAR06565, EC 3.1.3.56, 3.1.3.86
   1D-myo-inositol-1,3,4,5-tetrakisphosphate + H2O -> 1D-myo-inositol-1,3,4-trisphosphate + Pi  (cytosol)
   Genes: INPP5A or INPP5K or INPP5D or INPP5J

52. MAR06566, EC 2.7.1.159
   1D-myo-inositol-1,3,4-trisphosphate + ATP -> 1D-myo-inositol-1,3,4,5-tetrakisphosphate + ADP + H+  (cytosol)
   Genes: ITPK1

53. MAR06567, EC 2.7.1.159
   1D-myo-inositol-1,3,4-trisphosphate + ATP -> 1D-myo-inositol-1,3,4,6-tetrakisphosphate + ADP + H+  (cytosol)
   Genes: ITPK1

54. MAR06568, EC 2.7.1.140
   1D-myo-inositol-1,3,4,6-tetrakisphosphate + ATP -> 1D-myo-inositol-1,3,4,5,6-pentakisphosphate + ADP + H+  (cytosol)
   Genes: IPMK

55. MAR06569, EC 3.1.3.57
   1D-myo-inositol-1,3,4-trisphosphate + H2O -> 1D-myo-inositol-3,4-bisphosphate + Pi  (cytosol)
   Genes: INPP1

56. MAR06570, EC 3.1.3.66
   1D-myo-inositol-3,4-bisphosphate + H2O -> 1D-myo-inositol-3-phosphate + Pi  (cytosol)
   Genes: INPP4A or INPP4B

57. MAR08801
   1D-myo-inositol-1,3,4-trisphosphate + H2O -> inositol-1,3-bisphosphate + Pi  (cytosol)

58. MAR08802
   H2O + inositol-1,3-bisphosphate -> inositol-1-phosphate + Pi  (cytosol)
   Genes: MTM1

59. MAR08822, EC 3.1.4.11
   1-phosphatidyl-1D-myo-inositol-4-phosphate + H2O -> 1,2-diacylglycerol-LD-PI pool + 1D-myo-inositol-1,4-bisphosphate + H+  (cytosol)
   Genes: PLCB4 or PLCH1 or PLCD4 or PLCL1 or PLCG1 or PLCB2 or PLCE1 or PLCZ1 or PLCH2 or PLCB3 or PLCL2 or PLCD3 or PLCB1 or PLCD1 or PLCG2 or PLCXD2

60. MAR08815, EC 2.7.1.68
   1-phosphatidyl-1D-myo-inositol-3-phosphate + ATP -> ADP + H+ + phosphatidylinositol-3,5-bisphosphate  (cytosol)
   Genes: PIP5K1B or PIP5K1A or PIP5KL1 or PIP5K1C Closed in the default model.

61. MAR06580, EC 2.7.1.68
   ATP + PI pool -> 1-phosphatidyl-1D-myo-inositol-5-phosphate + ADP + H+  (Golgi apparatus)
   Genes: PIP5K1B or PIP5K1A or PIP5KL1 or PIP5K1C
   Evidence: PMID 9211928, 10231032, 11493657, 10358929 Closed in the default model.

62. MAR06584, EC 3.1.3.67
   1-phosphatidyl-1D-myo-inositol-5-phosphate + H2O -> PI pool + Pi  (Golgi apparatus)
   Genes: TPTE2 or PTEN
   Evidence: PMID 7556092, 9367831 Closed in the default model.

63. MAR06581, EC 2.7.1.68
   ATP + PI pool -> 1-phosphatidyl-1D-myo-inositol-5-phosphate + ADP + H+  (endoplasmic reticulum)
   Genes: PIP5K1B or PIP5K1A or PIP5KL1 or PIP5K1C
   Evidence: PMID 9211928, 10231032, 11493657, 10358929 Closed in the default model.

64. MAR06585, EC 3.1.3.67
   1-phosphatidyl-1D-myo-inositol-5-phosphate + H2O -> PI pool + Pi  (endoplasmic reticulum)
   Genes: TPTE2 or PTEN
   Evidence: PMID 7556092, 9367831 Closed in the default model.

65. MAR08799, EC 2.7.1.151
   1D-myo-inositol-1,3,4,5-tetrakisphosphate + ATP -> 1D-myo-inositol-1,3,4,5,6-pentakisphosphate + ADP + H+  (nucleus)
   Genes: IPMK

66. MAR08803, EC 2.7.1.151
   1D-myo-inositol-1,4,5,6-tetrakisphosphate + ATP -> 1D-myo-inositol-1,3,4,5,6-pentakisphosphate + ADP + H+  (nucleus)
   Genes: IPMK

67. MAR08804, EC 2.7.1.151
   ATP + D-myo-inositol-1,4,5-trisphosphate -> 1D-myo-inositol-1,4,5,6-tetrakisphosphate + ADP + H+  (nucleus)
   Genes: IPMK

68. MAR08805, EC 2.7.1.151
   ATP + D-myo-inositol-1,4,5-trisphosphate -> 1D-myo-inositol-1,3,4,5-tetrakisphosphate + ADP + H+  (nucleus)
   Genes: IPMK

69. MAR08807, EC 3.1.3.67
   H2O + phosphatidylinositol-3,4,5-trisphosphate -> phosphatidylinositol-4,5-bisphosphate + Pi  (nucleus)
   Genes: PTEN

70. MAR08816
   ATP + phosphatidylinositol-4,5-bisphosphate -> ADP + H+ + phosphatidylinositol-3,4,5-trisphosphate  (nucleus)
   Genes: PIK3CB or PIK3CG or PIK3CA or PIK3CD

71. MAR08808
   H2O + phosphatidylinositol-3,4,5-trisphosphate -> 1-phosphatidyl-1D-myo-inositol-3,4-bisphosphate + Pi  (nucleus)
   Genes: INPPL1 or INPP5D Closed in the default model.

72. MAR08809
   1-phosphatidyl-1D-myo-inositol-3,4-bisphosphate + H2O -> 1-phosphatidyl-1D-myo-inositol-4-phosphate + Pi  (nucleus)
   Genes: MTM1

73. MAR08819
   1-phosphatidyl-1D-myo-inositol-4-phosphate + ATP -> 1-phosphatidyl-1D-myo-inositol-3,4-bisphosphate + ADP + H+  (nucleus)
   Genes: (PIK3C2A and PIK3C2B) or PIK3C2G

74. MAR08810
   1-phosphatidyl-1D-myo-inositol-3,4-bisphosphate + H2O -> 1-phosphatidyl-1D-myo-inositol-3-phosphate + Pi  (nucleus)
   Genes: INPP4A or INPP4B

75. MAR08812
   1-phosphatidyl-1D-myo-inositol-3-phosphate + H2O -> PI pool + Pi  (nucleus)
   Genes: MTM1

76. MAR08829
   ATP + PI pool -> 1-phosphatidyl-1D-myo-inositol-3-phosphate + ADP + H+  (nucleus)
   Genes: PIK3C3 Closed in the default model.

77. MAR08814
   1-phosphatidyl-1D-myo-inositol-3-phosphate + ATP -> 1-phosphatidyl-1D-myo-inositol-3,4-bisphosphate + ADP + H+  (nucleus)
   Genes: PIP5K1B or PIP5K1A or PIP5KL1 or PIP5K1C Closed in the default model.

78. MAR08811
   1-phosphatidyl-1D-myo-inositol-3,4-bisphosphate + ATP -> ADP + H+ + phosphatidylinositol-3,4,5-trisphosphate  (nucleus)
   Genes: PIP5K1B or PIP5K1A or PIP5KL1 or PIP5K1C Closed in the default model.

79. MAR08830
   ATP + PI pool -> 1-phosphatidyl-1D-myo-inositol-4-phosphate + ADP + H+  (nucleus)
   Genes: PI4K2B or PI4KB or PI4K2A or PI4KA Closed in the default model.

80. MAR08820
   1-phosphatidyl-1D-myo-inositol-4-phosphate + H2O -> PI pool + Pi  (nucleus) Closed in the default model.

81. MAR08831
   ATP + PI pool -> 1-phosphatidyl-1D-myo-inositol-5-phosphate + ADP + H+  (nucleus)
   Genes: PIP5K1B or PIP5K1A or PIP5KL1 or PIP5K1C

82. MAR08826
   1-phosphatidyl-1D-myo-inositol-5-phosphate + ATP -> ADP + H+ + phosphatidylinositol-4,5-bisphosphate  (nucleus)
   Genes: PIP4K2A or PIP4K2C or PIP4K2B Closed in the default model.

83. MAR08817
   H2O + phosphatidylinositol-4,5-bisphosphate -> 1-phosphatidyl-1D-myo-inositol-4-phosphate + Pi  (nucleus)
   Genes: SYNJ2 or OCRL or INPP5E or SYNJ1 or INPP5B Closed in the default model.

84. MAR08821
   1-phosphatidyl-1D-myo-inositol-4-phosphate + ATP -> ADP + H+ + phosphatidylinositol-4,5-bisphosphate  (nucleus)
   Genes: PIP5K1B or PIP5K1A or PIP5KL1 or PIP5K1C Closed in the default model.

85. MAR08818, EC 3.1.4.11
   H2O + phosphatidylinositol-4,5-bisphosphate -> D-myo-inositol-1,4,5-trisphosphate + H+ + 1,2-diacylglycerol-LD-PI pool  (nucleus)
   Genes: PLCB4 or PLCD4 or PLCG1 or PLCB2 or PLCE1 or PLCZ1 or PLCB3 or PLCD3 or PLCB1 or PLCD1 or PLCG2

86. MAR08823, EC 3.1.4.11
   1-phosphatidyl-1D-myo-inositol-4-phosphate + H2O -> 1D-myo-inositol-1,4-bisphosphate + H+ + 1,2-diacylglycerol-LD-PI pool  (nucleus)
   Genes: PLCB1 Closed in the default model.

87. MAR08833, EC 3.1.4.11
   H2O + PI pool -> H+ + inositol-1-phosphate + 1,2-diacylglycerol-LD-PI pool  (nucleus)
   Genes: PLCB1 Closed in the default model.

Genes: PLCB4, PLCH1, PLCD4, PLCL1, PLCG1, PLCB2, PLCE1, PLCZ1, PLCH2, PLCB3, PLCL2, PLCD3, PLCB1, PLCD1, PLCG2, PLCXD2, ISYNA1, MIOX, BPNT2, IMPA1, IMPA2, PIK3C3, MTMR12, MTM1, PIKFYVE, MTMR7, PHPT1, MTMR1, MTMR2, MTMR8, TNS2, NT5DC3, FIG4, PLPPR5, NT5C, SGPP1, CTDSPL2, PTPRQ, MTMR6, DUSP11, PTPDC1, PLPP7, SGPP2, MTMR14, INPPL1, PMPCA, INPP5F, ASB12, NT5M, PLPP6, SACM1L, MDP1, PI4K2B, PI4KB, PI4K2A, PI4KA, PIK3C2A, PIK3C2B, PIK3C2G, PIK3R5, INPP4A, INPP4B, TPTE2, PTEN, PIP5K1B, PIP5K1A, PIP5KL1, PIP5K1C, SYNJ2, OCRL, INPP5E, SYNJ1, INPP5B, PIP4P2, PIP4P1, PIP4K2A, PIP4K2C, PIP4K2B, PIK3CA, PIK3R1, PIK3CB, PIK3R2, PIK3CG, PIK3R3, HCST, PIK3CD, PIK3R6, INPP5A, INPP5K, INPP5J, INPP1, ITPKC, ITPKA, ITPKB, MINPP1, INPP5D, ITPK1, IPMK, IPPK, IP6K2, PPIP5K2, IP6K3, PPIP5K1, IP6K1, NUDT10, NUDT4, NUDT11, NUDT3